One subsystem of Path2Models BMID000000141811, a genome-scale metabolic model of Bacillus coagulans 36D1: 1 reaction and 2 genes.
The model assigns no subsystems; reactions are grouped by the KEGG pathway of their KEGG reaction, so a group may be only a fragment of its pathway. Arrows are two-way because the pipeline did not curate directions.

reaction | equation | compartment | EC | gene rule | PMID
chorismate hydroxymutase | chorismate(2-) ⇌ isochorismate(2-) | intracellular | 5.4.4.2, 5.4.99.6 | Bcoa_2397 or MetaCyc_GH5A_2363_MONOMER | -

Subsystem: Biosynthesis of siderophore group nonribosomal peptides